Organism: Saccharomyces cerevisiae
Category: Metabolite Pathway / Metabolic

Summary:
The biosynthesis of cardiolipin (CL) begins in the endoplasmic reticulum. Glycerone phosphate interacts with an NADPH resulting in the release of NADP and glycerol 3-phosphate. Glycerol 3-phosphate reacts with glycerol-3-phosphate O-acyltransferase resulting in the release of 1-acyl-sn-glycerol 3-phosphate (lysophosphatidic acid or LysoPA). The resulting compound reacts with an acyl-CoA via lysophosphatidate acyltransferase, resulting in the release of a phosphatidic acid (PA or 1,2-diacyl-sn-glycerol 3-phosphate). Phosphatidic acid is transported to the mitochondrial outer membrane. Once in, it gets transported into the mitochondrial inner membrane. The phosphatidic acid reacts with cytidine triphosphate through a phosphatidate cytidyltransferase resulting in the release of a CDP-diacylglycerol (CDP-DG). The resulting compound reacts with a glycerol 3-phosphate through a CDP-diacylglycerol-glycerol-3-phosphate 3-phosphatidyltransferase resulting in the release of cytidine monophosphate and phosphatidylglycerophosphate (PGP). PGP reacts with phosphatidylglycerophosphatase GEP4 resulting in the release of phosphatidylglycerol (PG). PG reacts with a CDP-DG through a cardiolipin synthase resulting in the release of CL and cytidine monophosphate. Cardiolipin remodelling begins with the removal of an acyl chain to form 1-monolysocardiolipin (1-MLCL) via the lipase Cld1p. This is followed by the enzyme Taz1p transferring an acyl chain from a phospholipid (e.g. phosphatidylcholine) to reform cardiolipin.

Reactions:
1. Hydrogen Ion + Glycerone phosphate + NADPH => NADP + Glycerol 3-phosphate
2. (2E)-Hexadecenoyl-CoA + Glycerol 3-phosphate => Coenzyme A + 1-palmitoylglycerol 3-phosphate; catalyst: Glycerol-3-phosphate O-acyltransferase (GPT2, SCT1)
3. Palmityl-CoA + 1-palmitoylglycerol 3-phosphate => Coenzyme A + PA(14:0/14:0); catalyst: oleoyl-CoA: lysophosphatidate acyltransferase (LOA1, ALE1, TGL4, SLC1, TGL5)
4. Transport: PA(14:0/14:0) [Mitochondrial Outer Membrane] => PA(14:0/14:0) [Inner Membrane]; transporter: Ups1/Mdm35p heterodimer (UPS1, MDM35)
5. Transport: PA(14:0/14:0) [Endoplasmic Reticulum] => PA(14:0/14:0) [Mitochondrial Outer Membrane]; transporter: ERMES COMPLEX (MMM1, MDM12, MDM10, MDM34)
6. PA(14:0/14:0) + Cytidine triphosphate + Hydrogen Ion => CDP-DG(14:0/14:0) + Pyrophosphate; catalyst: Phosphatidate cytidylyltransferase (CDS1, TAM41); EC 2.7.7.41
7. CDP-DG(14:0/14:0) + Glycerol 3-phosphate => Cytidine monophosphate + Hydrogen Ion + PGP(14:0/14:0); catalyst: CDP-diacylglycerol--glycerol-3-phosphate 3-phosphatidyltransferase (PGS1); EC 2.7.8.5
8. Water + PGP(14:0/14:0) => PG(14:0/14:0) + Phosphate; catalyst: Phosphatidylglycerophosphatase GEP4, mitochondrial (GEP4); EC 3.1.3.27
9. CDP-DG(16:1(11Z)/22:0) + PG(14:0/14:0) => Cytidine monophosphate + Hydrogen Ion + CL(14:0/14:0/16:1(11Z)/22:0); catalyst: Cardiolipin synthase (CMP-forming) (CRD1); EC 2.7.8.41
10. CL(14:0/14:0/16:1(11Z)/22:0) => CL(14:0/14:0/16:1(11Z)/22:0) (the change is not specified)
11. CL(14:0/14:0/16:1(11Z)/22:0) => 1-MLCL(0:0/16:0/16:0/16:0); catalyst: lipase Cldp1 (CENPK1137D_3078)
12. 1-MLCL(0:0/16:0/16:0/16:0) => 2-MLCL(16:0/16:0/16:0/0:0)
13. 2-MLCL(16:0/16:0/16:0/0:0) => 2-MLCL(16:0/16:0/16:0/0:0) (the change is not specified)
14. 2-MLCL(16:0/16:0/16:0/0:0) => CL(14:0/14:0/16:1(11Z)/22:0); catalyst: transacylase Taz1p (CENPK1137D_1833)

Proteins:
Glycerol-3-phosphate O-acyltransferase 2 (GPT2, P36148); Glycerol-3-phosphate O-acyltransferase 1 (SCT1, P32784); acyl-CoA:lyso-phospholipid acyltransferase (ALE1, Q08548); Probable 1-acyl-sn-glycerol-3-phosphate acyltransferase (SLC1, P33333); Lipase 4 (TGL4, P36165); Lysophosphatidic acid:oleoyl-CoA acyltransferase 1 (LOA1, Q06508); Lipase 5 (TGL5, Q12043); CDP-diacylglycerol--glycerol-3-phosphate 3-phosphatidyltransferase (PGS1, P25578); Phosphatidate cytidylyltransferase, mitochondrial (TAM41, P53230); Phosphatidylglycerophosphatase GEP4, mitochondrial (GEP4, P38812); Protein UPS1, mitochondrial (UPS1, Q05776); Mitochondrial distribution and morphology protein 34 (MDM34, P53083); Phosphatidate cytidylyltransferase (CDS1, P38221); Mitochondrial distribution and morphology protein 35 (MDM35, O60200); Maintenance of mitochondrial morphology protein 1 (MMM1, P41800); Mitochondrial distribution and morphology protein 10 (MDM10, P18409); Mitochondrial distribution and morphology protein 12 (MDM12, Q92328); Cardiolipin synthase (CMP-forming) (CRD1, Q07560); lipase Cldp1 (CENPK1137D_3078, N1P9W4); transacylase Taz1p (CENPK1137D_1833, N1NWI7)

Metabolites:
(2E)-Hexadecenoyl-CoA; 1-MLCL(0:0/16:0/16:0/16:0); 1-palmitoylglycerol 3-phosphate; 2-MLCL(16:0/16:0/16:0/0:0); CDP-DG(14:0/14:0); CDP-DG(16:1(11Z)/22:0); CL(14:0/14:0/16:1(11Z)/22:0); Coenzyme A; Cytidine monophosphate; Cytidine triphosphate; Glycerol 3-phosphate; Glycerone phosphate; Hydrogen Ion; NADP; NADPH; PA(14:0/14:0); PG(14:0/14:0); PGP(14:0/14:0); Palmityl-CoA; Phosphate; Pyrophosphate; Water

References:
PMID 8196651, PMID 7961476, PMID 15210723, PMID 7476212, PMID 8789261, PMID 9169874, PMID 11544256, PMID 8196765, PMID 24374639, PMID 7608137, PMID 1332308, PMID 8972579, PMID 8203164

Pathway: Cardiolipin Biosynthesis CL(14:0/14:0/16:1(11Z)/22:0) (SMP0007322, PW008180)